O-Antigen nucleotide sugar biosynthesis - Promicromonospora sp. MS192
KEGG pathway proz00541
Organism: Promicromonospora sp. MS192 (Prokaryotes > Bacteria > Actinomycetota > Promicromonospora)
Projected from a reference pathway through KEGG orthologs, so not all of it need apply to this organism.
Only part of this genome's gene assignments is listed here.
Class: Metabolism > Glycan biosynthesis and metabolism

## Reactions
Sedoheptulose 7-phosphate <=> D-glycero-beta-D-manno-Heptose 7-phosphate (R05645, EC 5.3.1.28). Catalysed by D-sedoheptulose 7-phosphate isomerase: ACO229_16455.
dTDP-4-dehydro-beta-L-rhamnose => dTDP-L-rhamnose. dTDP-L-rhamnose + NADP+ <=> dTDP-4-dehydro-beta-L-rhamnose + NADPH + H+ (R02777, EC 1.1.1.133). Catalysed by dTDP-4-dehydrorhamnose reductase: rfbD (ACO229_16040).
Sedoheptulose 7-phosphate <=> D-glycero-alpha-D-manno-Heptose 7-phosphate (R09769, EC 5.3.1.28). Catalysed by D-sedoheptulose 7-phosphate isomerase: ACO229_16455.
UDP-N-acetyl-alpha-D-glucosamine <=> UDP-N-acetyl-D-mannosamine (R00420, EC 5.1.3.14). Catalysed by UDP-N-acetylglucosamine 2-epimerase (non-hydrolysing): wecB (ACO229_17455).
D-Mannose 1-phosphate <=> GDP-mannose. GTP + D-Mannose 1-phosphate <=> Diphosphate + GDP-mannose (R00885, EC 2.7.7.13). Catalysed by mannose-1-phosphate guanylyltransferase: ACO229_16130.
N-Acetyl-alpha-D-glucosamine 1-phosphate => UDP-N-acetyl-alpha-D-glucosamine. UTP + N-Acetyl-alpha-D-glucosamine 1-phosphate <=> Diphosphate + UDP-N-acetyl-alpha-D-glucosamine (R00416, EC 2.7.7.23). Catalysed by bifunctional UDP-N-acetylglucosamine pyrophosphorylase / glucosamine-1-phosphate N-acetyltransferase: glmU (ACO229_25100).

## Modules complete in this genome
dTDP-L-Rha biosynthesis, Glc-1P => dTDP-L-Rha (M00793)
